One subsystem of lane821s003043_bin.1.s (franciscozorrilla/soil_auxo), a genome-scale metabolic model of an organism or community that the file does not name: 15 reactions and 7 genes.
The model file names no subsystems; reactions are grouped by the subsystem or pathway that their identifiers have in BiGG, VMH, KEGG or MetaCyc, so a group may be only a fragment of its pathway.

1. Tetrahydrodipicolinate acetyltransferase, EC 2.3.1.-, 2.3.1.89
   Acetyl-CoA + H2O + 2,3,4,5-Tetrahydrodipicolinate <-> N Acetyl L 2 amino 6 oxopimelate + CoA  (cytosol)

2. Acetyl L L diaminopimelate aminotransferase
   N Acetyl L 2 amino 6 oxopimelate + L-Glutamate -> N6 Acetyl LL 2 6 diaminopimelate + 2-Oxoglutarate  (cytosol)
   Genes: NODE_7_length_162255_cov_1109_776283_100

3. N6 acetyl LL 2 6 diaminoheptanedioate amidohydrolase
   N6 Acetyl LL 2 6 diaminopimelate + H2O <-> LL-2,6-Diaminoheptanedioate + Acetate  (cytosol)
   Genes: NODE_1_length_1164026_cov_983_242877_597

4. Arginase, EC 3.5.3.1
   L-Arginine + H2O -> L Ornithine + Urea  (cytosol)
   Genes: NODE_2_length_616176_cov_1010_765517_347

5. Ornithine transacetylase, EC 2.3.1.35
   N2-Acetyl-L-ornithine + L-Glutamate <-> N-Acetyl-L-glutamate + L Ornithine  (cytosol)

6. Dihydroxy acid dehydratase  2 3 dihydroxy 3 methylpentanoate
   (R)-2,3-Dihydroxy-3-methylpentanoate -> R 2 Oxo 3 methylpentanoate + H2O  (cytosol)

7. Isoleucine dehydrogenase, EC 1.4.1.20, 1.4.1.9
   H2O + L-Isoleucine + NAD+ <-> R 2 Oxo 3 methylpentanoate + H+ + NADH + Ammonium  (cytosol)
   Genes: NODE_1_length_1164026_cov_983_242877_727

8. 3 hydroxyisobutyryl CoA hydrolase, EC 3.1.2.4
   H2O + S 3 Hydroxyisobutyryl CoA C25H38N7O18P3S -> 3-Hydroxy-2-methylpropanoate + CoA + 2 H+  (cytosol)

9. Imidazoleglycerol phosphate dehydratase, EC 4.2.1.19
   D-erythro-1-(Imidazol-4-yl)glycerol 3-phosphate -> H2O + 3-(Imidazol-4-yl)-2-oxopropyl phosphate  (cytosol)

10. Imidazolonepropionase, EC 3.5.2.7
   4-Imidazolone-5-propanoate + H2O -> N-Formimidoyl-L-glutamate  (cytosol)
   Genes: NODE_10_length_99952_cov_1106_314703_21

11. Formimidoylglutamase, EC 3.5.3.8
   N-Formimidoyl-L-glutamate + H2O -> Formamide + L-Glutamate  (cytosol)
   Genes: NODE_10_length_99952_cov_1106_314703_2

12. L methionine S oxide reductase  trdrd, EC 1.8.4.13, 1.8.4.14
   L Methionine S oxide + Reduced thioredoxin -> H2O + L-Methionine + Oxidized thioredoxin  (cytosol)

13. L methionine R oxide  H2O2
   Hydrogen peroxide + L-Methionine -> H2O + L methionine R oxide  (cytosol)
   Genes: NODE_8_length_146543_cov_944_587099_134

14. L methionine R oxide reductase  trdrd
   L methionine R oxide + Reduced thioredoxin -> H2O + L-Methionine + Oxidized thioredoxin  (cytosol)
   Genes: NODE_8_length_146543_cov_944_587099_134

15. Sulfinoalanine decarboxylase, EC 4.1.1.15, 4.1.1.29
   L-Cysteate + H+ -> CO2 + Taurine  (cytosol)

Subsystem: Amino acids and related molecules